EMBL GEMs Clostridium senegalense JC122 type strain JC122: TCA cycle
Organism: Clostridium senegalense JC122 type strain JC122
3 reactions and 2 genes.
The model file names no subsystems; reactions are grouped by the subsystem or pathway that their identifiers have in BiGG, VMH, KEGG or MetaCyc, so a group may be only a fragment of its pathway.

1. Pyruvate carboxylase, EC 6.4.1.1
   ATP + Bicarbonate + Pyruvate -> ADP + H+ + Oxaloacetate + Phosphate  (cytosol)
   Genes: WP_010292100.1

2. Pyruvate dehydrogenase (dihydrolipoamide dehydrogenase) reversible, EC 1.8.1.4
   NAD+ + Dihydrolipoamide -> H+ + NADH + Lipoamide  (cytosol)
   Genes: WP_010293260.1

3. Oxoglutarate dehydrogenase (lipoamide), EC 1.2.4.2
   2-Oxoglutarate + H+ + Lipoamide <-> CO2 + S Succinyldihydrolipoamide  (cytosol)